AGORA2 Helicobacter pylori UM299: Fatty acid synthesis
Organism: Helicobacter pylori UM299
99 reactions and 6 genes.
Reactions are grouped by the subsystem they have in other AGORA2 strains.

- 2-methylpropionyl-ACP,isobutyryl-ACP + H+ + Malonyl-[acyl-carrier protein] -> 4-methyl-3-oxo-pentanoyl-ACP + acyl carrier protein + CO2 in the cytoplasm. 2-methylpropionyl-ACPmalonyl-[acyl-carrier-protein] C-acyltransferase (decarboxylating) (EC 2.3.1.41), encoded by K749_RS06560 and K749_RS01775.
- 4-methyl-3-oxo-pentanoyl-ACP + H+ + NADPH <-> 4-methyl-3-hydroxy-pentanoyl-ACP + NADP+ in the cytoplasm. 4-methyl-3-oxo-pentanoyl-ACPNADP+ oxidoreductase (EC 1.1.1.100), encoded by K749_RS06575 or K749_RS00630.
- 3-methylbutanoyl-ACP,isovaleryl-ACP + H+ + Malonyl-[acyl-carrier protein] -> 5-methyl-3-oxo-hexanoyl-ACP + acyl carrier protein + CO2 in the cytoplasm. 3-methylbutanoyl-ACPmalonyl-[acyl-carrier-protein] C-acyltransferase (decarboxylating) (EC 2.3.1.41), encoded by K749_RS01775 and K749_RS06560.
- 5-methyl-3-oxo-hexanoyl-ACP + H+ + NADPH <-> 5-methyl-3-hydroxy-hexanoyl-ACP + NADP+ in the cytoplasm. 5-methyl-3-oxo-hexanoyl-ACPNADP+ oxidoreductase (EC 1.1.1.100), encoded by K749_RS06575 or K749_RS00630.
- 5-methyl-3-hydroxy-hexanoyl-ACP -> 5-methyl-trans-hex-2-enoyl-ACP + H2O in the cytoplasm. 5-methyl-3-hydroxy-hexanoyl-ACP hydro-lyase (EC 4.2.1.59), no gene assigned.
- 5-methyl-trans-hex-2-enoyl-ACP + H+ + NADH -> 5-methyl-hexanoyl-ACP + NAD+ in the cytoplasm. 5-methyl-trans-hex-2-enoyl-ACPNAD+ oxidoreductase (A-specific) (EC 1.3.1.9), encoded by K749_RS01810.
- 5-methyl-hexanoyl-ACP + H+ + Malonyl-[acyl-carrier protein] -> 7-methyl-3-oxo-octanoyl-ACP + acyl carrier protein + CO2 in the cytoplasm. 5-methyl-hexanoyl-ACPmalonyl-[acyl-carrier-protein] C-acyltransferase (decarboxylating) (EC 2.3.1.41), encoded by K749_RS06560 and K749_RS01775.
- 7-methyl-3-oxo-octanoyl-ACP + H+ + NADPH <-> 7-methyl-3-hydroxy-octanoyl-ACP + NADP+ in the cytoplasm. 7-methyl-3-oxo-octanoyl-ACPNADP+ oxidoreductase (EC 1.1.1.100), encoded by K749_RS00630 or K749_RS06575.
- 7-methyl-3-hydroxy-octanoyl-ACP -> 7-methyl-trans-oct-2-enoyl-ACP + H2O in the cytoplasm. 7-methyl-3-hydroxy-octanoyl-ACP hydro-lyase (EC 4.2.1.59), no gene assigned.
- 7-methyl-trans-oct-2-enoyl-ACP + H+ + NADH -> 7-methyl-octanoyl-ACP + NAD+ in the cytoplasm. 7-methyl-trans-oct-2-enoyl-ACPNAD+ oxidoreductase (A-specific) (EC 1.3.1.9), encoded by K749_RS01810.
- 7-methyl-octanoyl-ACP + H+ + Malonyl-[acyl-carrier protein] -> 9-methyl-3-oxo-decanoyl-ACP + acyl carrier protein + CO2 in the cytoplasm. 7-methyl-octanoyl-ACPmalonyl-[acyl-carrier-protein] C-acyltransferase (decarboxylating) (EC 2.3.1.41), encoded by K749_RS06560 and K749_RS01775.
- 9-methyl-3-oxo-decanoyl-ACP + H+ + NADPH <-> 9-methyl-3-hydroxy-decanoyl-ACP + NADP+ in the cytoplasm. 9-methyl-3-oxo-decanoyl-ACPNADP+ oxidoreductase (EC 1.1.1.100), encoded by K749_RS00630 or K749_RS06575.
- 9-methyl-3-hydroxy-decanoyl-ACP -> 9-methyl-trans-dec-2-enoyl-ACP + H2O in the cytoplasm. 9-methyl-3-hydroxy-decanoyl-ACP hydro-lyase (EC 4.2.1.59), no gene assigned.
- 9-methyl-trans-dec-2-enoyl-ACP + H+ + NADH -> 9-methyl-decanoyl-ACP + NAD+ in the cytoplasm. 9-methyl-trans-dec-2-enoyl-ACPNAD+ oxidoreductase (A-specific) (EC 1.3.1.9), encoded by K749_RS01810.
- 9-methyl-decanoyl-ACP + H+ + Malonyl-[acyl-carrier protein] -> 11-methyl-3-oxo-dodecanoyl-ACP + acyl carrier protein + CO2 in the cytoplasm. 9-methyl-decanoyl-ACPmalonyl-[acyl-carrier-protein] C-acyltransferase (decarboxylating) (EC 2.3.1.41), encoded by K749_RS01775 and K749_RS06560.
- 11-methyl-3-oxo-dodecanoyl-ACP + H+ + NADPH <-> 11-methyl-3-hydroxy-dodecanoyl-ACP + NADP+ in the cytoplasm. 11-methyl-3-oxo-dodecanoyl-ACPNADP+ oxidoreductase (EC 1.1.1.100), encoded by K749_RS06575 or K749_RS00630.
- 11-methyl-3-hydroxy-dodecanoyl-ACP -> 11-methyl-trans-dodec-2-enoyl-ACP + H2O in the cytoplasm. 11-methyl-3-hydroxy-dodecanoyl-ACP hydro-lyase (EC 4.2.1.59), no gene assigned.
- 11-methyl-trans-dodec-2-enoyl-ACP + H+ + NADH -> 11-methyl-dodecanoyl-ACP + NAD+ in the cytoplasm. 11-methyl-trans-dodec-2-enoyl-ACPNAD+ oxidoreductase (A-specific) (EC 1.3.1.9), encoded by K749_RS01810.
- 11-methyl-dodecanoyl-ACP + H+ + Malonyl-[acyl-carrier protein] -> 13-methyl-3-oxo-tetra-decanoyl-ACP + acyl carrier protein + CO2 in the cytoplasm. 11-methyl-dodecanoyl-ACPmalonyl-[acyl-carrier-protein] C-acyltransferase (decarboxylating) (EC 2.3.1.41), encoded by K749_RS01775 and K749_RS06560.
- 13-methyl-3-oxo-tetra-decanoyl-ACP + H+ + NADPH <-> 13-methyl-3-hydroxy-tetra-decanoyl-ACP + NADP+ in the cytoplasm. 13-methyl-3-oxo-tetra-decanoyl-ACPNADP+ oxidoreductase (EC 1.1.1.100), encoded by K749_RS00630 or K749_RS06575.
- 13-methyl-3-hydroxy-tetra-decanoyl-ACP -> 13-methyl-trans-tetra-dec-2-enoyl-ACP + H2O in the cytoplasm. 13-methyl-3-hydroxy-tetra-decanoyl-ACP hydro-lyase (EC 4.2.1.59), no gene assigned.
- 13-methyl-trans-tetra-dec-2-enoyl-ACP + H+ + NADH -> 13-methyl-tetra-decanoyl-ACP + NAD+ in the cytoplasm. 13-methyl-trans-tetra-dec-2-enoyl-ACPNAD+ oxidoreductase (A-specific) (EC 1.3.1.9), encoded by K749_RS01810.
- 13-methyl-tetra-decanoyl-ACP + H+ + Malonyl-[acyl-carrier protein] -> 15-methyl-3-oxo-hexa-decanoyl-ACP + acyl carrier protein + CO2 in the cytoplasm. 13-methyl-tetra-decanoyl-ACPmalonyl-[acyl-carrier-protein] C-acyltransferase (decarboxylating) (EC 2.3.1.41), encoded by K749_RS06560 and K749_RS01775.
- 15-methyl-3-oxo-hexa-decanoyl-ACP + H+ + NADPH <-> 15-methyl-3-hydroxy-hexa-decanoyl-ACP + NADP+ in the cytoplasm. 15-methyl-3-oxo-hexa-decanoyl-ACPNADP+ oxidoreductase (EC 1.1.1.100), encoded by K749_RS00630 or K749_RS06575.
- 15-methyl-3-hydroxy-hexa-decanoyl-ACP -> 15-methyl-trans-hexa-dec-2-enoyl-ACP + H2O in the cytoplasm. 15-methyl-3-hydroxy-hexa-decanoyl-ACP hydro-lyase (EC 4.2.1.59), no gene assigned.
- 15-methyl-trans-hexa-dec-2-enoyl-ACP + H+ + NADH -> 15-methyl-hexa-decanoyl-ACP + NAD+ in the cytoplasm. 15-methyl-trans-hexa-dec-2-enoyl-ACPNAD+ oxidoreductase (A-specific) (EC 1.3.1.9), encoded by K749_RS01810.
- 2-methylbutanoyl-ACP,2-methylbutyryl-ACP + H+ + Malonyl-[acyl-carrier protein] -> 4-methyl-3-oxo-hexanoyl-ACP + acyl carrier protein + CO2 in the cytoplasm. 4-methyl-3-oxo-hexanoyl-ACPmalonyl-[acyl-carrier-protein] C-acyltransferase (decarboxylating) (EC 2.3.1.41), encoded by K749_RS06560 and K749_RS01775.
- 4-methyl-3-oxo-hexanoyl-ACP + H+ + NADPH <-> 4-methyl-3-hydroxy-hexanoyl-ACP + NADP+ in the cytoplasm. 4-methyl-3-oxo-hexanoyl-ACPNADP+ oxidoreductase (EC 1.1.1.100), encoded by K749_RS06575 or K749_RS00630.
- 4-methyl-3-hydroxy-hexanoyl-ACP -> 4-methyl-trans-hex-2-enoyl-ACP + H2O in the cytoplasm. 4-methyl-3-hydroxy-hexanoyl-ACP hydro-lyase (EC 4.2.1.59), no gene assigned.
- 4-methyl-trans-hex-2-enoyl-ACP + H+ + NADH -> 4-methyl-hexanoyl-ACP + NAD+ in the cytoplasm. 4-methyl-trans-hex-2-enoyl-ACPNAD+ oxidoreductase (A-specific) (EC 1.3.1.9), encoded by K749_RS01810.
- 4-methyl-hexanoyl-ACP + H+ + Malonyl-[acyl-carrier protein] -> 6-methyl-3-oxo-octanoyl-ACP + acyl carrier protein + CO2 in the cytoplasm. 4-methyl-hexanoyl-ACPmalonyl-[acyl-carrier-protein] C-acyltransferase (decarboxylating) (EC 2.3.1.41), encoded by K749_RS01775 and K749_RS06560.
- 6-methyl-3-oxo-octanoyl-ACP + H+ + NADPH <-> 6-methyl-3-hydroxy-octanoyl-ACP + NADP+ in the cytoplasm. 6-methyl-3-oxo-octanoyl-ACPNADP+ oxidoreductase (EC 1.1.1.100), encoded by K749_RS00630 or K749_RS06575.
- 6-methyl-3-hydroxy-octanoyl-ACP -> 6-methyl-trans-oct-2-enoyl-ACP + H2O in the cytoplasm. 6-methyl-3-hydroxy-octanoyl-ACP hydro-lyase (EC 4.2.1.59), no gene assigned.
- 6-methyl-trans-oct-2-enoyl-ACP + H+ + NADH -> 6-methyl-octanoyl-ACP + NAD+ in the cytoplasm. 6-methyl-trans-oct-2-enoyl-ACPNAD+ oxidoreductase (A-specific) (EC 1.3.1.9), encoded by K749_RS01810.
- 6-methyl-octanoyl-ACP + H+ + Malonyl-[acyl-carrier protein] -> 8-methyl-3-oxo-decanoyl-ACP + acyl carrier protein + CO2 in the cytoplasm. 6-methyl-octanoyl-ACPmalonyl-[acyl-carrier-protein] C-acyltransferase (decarboxylating) (EC 2.3.1.41), encoded by K749_RS06560 and K749_RS01775.
- 8-methyl-3-oxo-decanoyl-ACP + H+ + NADPH <-> 8-methyl-3-hydroxy-decanoyl-ACP + NADP+ in the cytoplasm. 8-methyl-3-oxo-decanoyl-ACPNADP+ oxidoreductase (EC 1.1.1.100), encoded by K749_RS06575 or K749_RS00630.
- 8-methyl-3-hydroxy-decanoyl-ACP -> 8-methyl-trans-dec-2-enoyl-ACP + H2O in the cytoplasm. 8-methyl-3-hydroxy-decanoyl-ACP hydro-lyase (EC 4.2.1.59), no gene assigned.
- 8-methyl-trans-dec-2-enoyl-ACP + H+ + NADH -> 8-methyl-decanoyl-ACP + NAD+ in the cytoplasm. 8-methyl-trans-dec-2-enoyl-ACPNAD+ oxidoreductase (A-specific) (EC 1.3.1.9), encoded by K749_RS01810.
- 8-methyl-decanoyl-ACP + H+ + Malonyl-[acyl-carrier protein] -> 10-methyl-3-oxo-dodecanoyl-ACP + acyl carrier protein + CO2 in the cytoplasm. 8-methyl-decanoyl-ACPmalonyl-[acyl-carrier-protein] C-acyltransferase (decarboxylating) (EC 2.3.1.41), encoded by K749_RS06560 and K749_RS01775.
- 10-methyl-3-oxo-dodecanoyl-ACP + H+ + NADPH <-> 10-methyl-3-hydroxy-dodecanoyl-ACP + NADP+ in the cytoplasm. 10-methyl-3-oxo-dodecanoyl-ACPNADP+ oxidoreductase (EC 1.1.1.100), encoded by K749_RS00630 or K749_RS06575.
- 10-methyl-3-hydroxy-dodecanoyl-ACP -> 10-methyl-trans-dodec-2-enoyl-ACP + H2O in the cytoplasm. 10-methyl-3-hydroxy-dodecanoyl-ACP hydro-lyase (EC 4.2.1.59), no gene assigned.
- 10-methyl-trans-dodec-2-enoyl-ACP + H+ + NADH -> 10-methyl-dodecanoyl-ACP + NAD+ in the cytoplasm. 10-methyl-trans-dodec-2-enoyl-ACPNAD+ oxidoreductase (A-specific) (EC 1.3.1.9), encoded by K749_RS01810.
- 10-methyl-dodecanoyl-ACP + H+ + Malonyl-[acyl-carrier protein] -> 12-methyl-3-oxo-tetra-decanoyl-ACP + acyl carrier protein + CO2 in the cytoplasm. 10-methyl-dodecanoyl-ACPmalonyl-[acyl-carrier-protein] C-acyltransferase (decarboxylating) (EC 2.3.1.41), encoded by K749_RS01775 and K749_RS06560.
- 12-methyl-3-oxo-tetra-decanoyl-ACP + H+ + NADPH <-> 12-methyl-3-hydroxy-tetra-decanoyl-ACP + NADP+ in the cytoplasm. 12-methyl-3-oxo-tetra-decanoyl-ACPNADP+ oxidoreductase (EC 1.1.1.100), encoded by K749_RS00630 or K749_RS06575.
- 12-methyl-3-hydroxy-tetra-decanoyl-ACP -> 12-methyl-trans-tetra-dec-2-enoyl-ACP + H2O in the cytoplasm. 12-methyl-3-hydroxy-tetra-decanoyl-ACP hydro-lyase (EC 4.2.1.59), no gene assigned.
- 12-methyl-trans-tetra-dec-2-enoyl-ACP + H+ + NADH -> 12-methyl-tetra-decanoyl-ACP + NAD+ in the cytoplasm. 12-methyl-trans-tetra-dec-2-enoyl-ACPNAD+ oxidoreductase (A-specific) (EC 1.3.1.9), encoded by K749_RS01810.
- 12-methyl-tetra-decanoyl-ACP + H+ + Malonyl-[acyl-carrier protein] -> 14-methyl-3-oxo-hexa-decanoyl-ACP + acyl carrier protein + CO2 in the cytoplasm. 12-methyl-tetra-decanoyl-ACPmalonyl-[acyl-carrier-protein] C-acyltransferase (decarboxylating) (EC 2.3.1.41), encoded by K749_RS06560 and K749_RS01775.
- 14-methyl-3-oxo-hexa-decanoyl-ACP + H+ + NADPH <-> 14-methyl-3-hydroxy-hexa-decanoyl-ACP + NADP+ in the cytoplasm. 14-methyl-3-oxo-hexa-decanoyl-ACPNADP+ oxidoreductase (EC 1.1.1.100), encoded by K749_RS06575 or K749_RS00630.
- 14-methyl-3-hydroxy-hexa-decanoyl-ACP -> 14-methyl-trans-hexa-dec-2-enoyl-ACP + H2O in the cytoplasm. 14-methyl-3-hydroxy-hexa-decanoyl-ACP hydro-lyase (EC 4.2.1.59), no gene assigned.
- 14-methyl-trans-hexa-dec-2-enoyl-ACP + H+ + NADH -> 14-methyl-hexa-decanoyl-ACP + NAD+ in the cytoplasm. 14-methyl-trans-hexa-dec-2-enoyl-ACPNAD+ oxidoreductase (A-specific) (EC 1.3.1.9), encoded by K749_RS01810.
- 10-methyl-trans-undec-2-enoyl-ACP + H+ + NADH -> 10-methyl-undecanoyl-ACP + NAD+ in the cytoplasm. 10-methyl-trans-undec-2-enoyl-ACPNAD+ oxidoreductase (A-specific) (EC 1.3.1.9), encoded by K749_RS01810.
- 10-methyl-undecanoyl-ACP + H+ + Malonyl-[acyl-carrier protein] -> 12-methyl-3-oxo-tridecanoyl-ACP + acyl carrier protein + CO2 in the cytoplasm. 10-methyl-undecanoyl-ACPmalonyl-[acyl-carrier-protein] C-acyltransferase (decarboxylating) (EC 2.3.1.41), encoded by K749_RS06560 and K749_RS01775.
- 12-methyl-3-oxo-tridecanoyl-ACP + H+ + NADPH <-> 12-methyl-3-hydroxy-tridecanoyl-ACP + NADP+ in the cytoplasm. 12-methyl-3-oxo-tridecanoyl-ACPNADP+ oxidoreductase (EC 1.1.1.100), encoded by K749_RS00630 or K749_RS06575.
- 12-methyl-trans-tridec-2-enoyl-ACP + H+ + NADH -> 12-methyl-tridecanoyl-ACP + NAD+ in the cytoplasm. 12-methyl-trans-tridec-2-enoyl-ACPNAD+ oxidoreductase (A-specific) (EC 1.3.1.9), encoded by K749_RS01810.
- 12-methyl-tridecanoyl-ACP + H+ + Malonyl-[acyl-carrier protein] -> 14-methyl-3-oxo-pentadecanoyl-ACP + acyl carrier protein + CO2 in the cytoplasm. 12-methyl-tridecanoyl-ACPmalonyl-[acyl-carrier-protein] C-acyltransferase (decarboxylating) (EC 2.3.1.41), encoded by K749_RS01775 and K749_RS06560.
- 14-methyl-3-oxo-pentadecanoyl-ACP + H+ + NADPH <-> 14-methyl-3-hydroxy-pentadecanoyl-ACP + NADP+ in the cytoplasm. 14-methyl-3-oxo-pentadecanoyl-ACPNADP+ oxidoreductase (EC 1.1.1.100), encoded by K749_RS00630 or K749_RS06575.
- 14-methyl-trans-pentadec-2-enoyl-ACP + H+ + NADH -> 14-methyl-pentadecanoyl-ACP + NAD+ in the cytoplasm. 14-methyl-trans-pentadec-2-enoyl-ACPNAD+ oxidoreductase (A-specific) (EC 1.3.1.9), encoded by K749_RS01810.
- 4-methyl-trans-pent-2-enoyl-ACP + H+ + NADH -> 4-methyl-pentanoyl-ACP + NAD+ in the cytoplasm. 4-methyl-trans-pent-2-enoyl-ACPNAD+ oxidoreductase (A-specific) (EC 1.3.1.9), encoded by K749_RS01810.
- 4-methyl-pentanoyl-ACP + H+ + Malonyl-[acyl-carrier protein] -> 6-methyl-3-oxo-heptanoyl-ACP + acyl carrier protein + CO2 in the cytoplasm. 4-methyl-pentanoyl-ACPmalonyl-[acyl-carrier-protein] C-acyltransferase (decarboxylating) (EC 2.3.1.41), encoded by K749_RS01775 and K749_RS06560.
- 6-methyl-3-oxo-heptanoyl-ACP + H+ + NADPH <-> 6-methyl-3-hydroxy-heptanoyl-ACP + NADP+ in the cytoplasm. 6-methyl-3-oxo-heptanoyl-ACPNADP+ oxidoreductase (EC 1.1.1.100), encoded by K749_RS06575 or K749_RS00630.
- 6-methyl-trans-hept-2-enoyl-ACP + H+ + NADH -> 6-methyl-heptanoyl-ACP + NAD+ in the cytoplasm. 6-methyl-trans-hept-2-enoyl-ACPNAD+ oxidoreductase (A-specific) (EC 1.3.1.9), encoded by K749_RS01810.
- 6-methyl-heptanoyl-ACP + H+ + Malonyl-[acyl-carrier protein] -> 8-methyl-3-oxo-nonanoyl-ACP + acyl carrier protein + CO2 in the cytoplasm. 6-methyl-heptanoyl-ACPmalonyl-[acyl-carrier-protein] C-acyltransferase (decarboxylating) (EC 2.3.1.41), encoded by K749_RS01775 and K749_RS06560.
- 8-methyl-3-oxo-nonanoyl-ACP + H+ + NADPH <-> 8-methyl-3-hydroxy-nonanoyl-ACP + NADP+ in the cytoplasm. 8-methyl-3-oxo-nonanoyl-ACPNADP+ oxidoreductase (EC 1.1.1.100), encoded by K749_RS00630 or K749_RS06575.
- 8-methyl-trans-non-2-enoyl-ACP + H+ + NADH -> 8-methyl-nonanoyl-ACP + NAD+ in the cytoplasm. 8-methyl-trans-non-2-enoyl-ACPNAD+ oxidoreductase (A-specific) (EC 1.3.1.9), encoded by K749_RS01810.
- 8-methyl-nonanoyl-ACP + H+ + Malonyl-[acyl-carrier protein] -> 10-methyl-3-oxo-undecanoyl-ACP + acyl carrier protein + CO2 in the cytoplasm. 8-methyl-nonanoyl-ACPmalonyl-[acyl-carrier-protein] C-acyltransferase (decarboxylating) (EC 2.3.1.41), encoded by K749_RS06560 and K749_RS01775.
- 10-methyl-3-oxo-undecanoyl-ACP + H+ + NADPH <-> 10-methyl-3-hydroxy-undecanoyl-ACP + NADP+ in the cytoplasm. 10-methyl-3-oxo-undecanoyl-ACPNADP+ oxidoreductase (EC 1.1.1.100), encoded by K749_RS06575 or K749_RS00630.
- Acetyl-ACP + H+ + Malonyl-[acyl-carrier protein] -> acyl carrier protein + Acetoacetyl-ACP + CO2 in the cytoplasm. beta-ketoacyl-ACP synthase (EC 2.3.1.41), encoded by K749_RS01775 and K749_RS06560.
- Acetoacetyl-ACP + H+ + NADPH <-> (3R)-3-Hydroxyacyl-[acyl-carrier protein] + NADP+ in the cytoplasm. 3-oxoacyl-[acyl-carrier-protein] reductase (n-C4:0) (EC 1.1.1.100), encoded by K749_RS06575 or K749_RS00630 or WP_015644987.1.
- (3R)-3-Hydroxyacyl-[acyl-carrier protein] -> But-2-enoyl-[acyl-carrier protein] + H2O in the cytoplasm. 3-hydroxyacyl-[acyl-carrier-protein] dehydratase (n-C4:0) (EC 4.2.1.59), no gene assigned.
- But-2-enoyl-[acyl-carrier protein] + H+ + NADH -> Butyryl-ACP (n-C4:0ACP) + NAD+ in the cytoplasm. enoyl-[acyl-carrier-protein] reductase (NADH) (n-C4:0) (EC 1.3.1.9), encoded by K749_RS01810.
- Butyryl-ACP (n-C4:0ACP) + H+ + Malonyl-[acyl-carrier protein] -> 3-Oxohexanoyl-[acyl-carrier protein] + acyl carrier protein + CO2 in the cytoplasm. 3-oxoacyl-[acyl-carrier-protein] synthase (n-C6:0) (EC 2.3.1.41), encoded by K749_RS06560 and K749_RS01775.
- 3-Oxohexanoyl-[acyl-carrier protein] + H+ + NADPH <-> (R)-3-Hydroxyhexanoyl-[acyl-carrier protein] + NADP+ in the cytoplasm. 3-oxoacyl-[acyl-carrier-protein] reductase (n-C6:0) (EC 1.1.1.100), encoded by K749_RS06575 or K749_RS00630 or WP_015644987.1.
- (R)-3-Hydroxyhexanoyl-[acyl-carrier protein] -> H2O + trans-Hex-2-enoyl-[acyl-carrier protein] in the cytoplasm. 3-hydroxyacyl-[acyl-carrier-protein] dehydratase (n-C6:0) (EC 4.2.1.59), no gene assigned.
- H+ + NADH + trans-Hex-2-enoyl-[acyl-carrier protein] -> Hexanoyl-ACP (n-C6:0ACP) + NAD+ in the cytoplasm. enoyl-[acyl-carrier-protein] reductase (NADH) (n-C6:0) (EC 1.3.1.9), encoded by K749_RS01810.
- H+ + Hexanoyl-ACP (n-C6:0ACP) + Malonyl-[acyl-carrier protein] -> 3-Oxooctanoyl-[acyl-carrier protein] + acyl carrier protein + CO2 in the cytoplasm. 3-oxoacyl-[acyl-carrier-protein] synthase (n-C8:0) (EC 2.3.1.41), encoded by K749_RS01775 and K749_RS06560.
- 3-Oxooctanoyl-[acyl-carrier protein] + H+ + NADPH <-> (R)-3-Hydroxyoctanoyl-[acyl-carrier protein] + NADP+ in the cytoplasm. 3-oxoacyl-[acyl-carrier-protein] reductase (n-C8:0) (EC 1.1.1.100), encoded by K749_RS06575 or K749_RS00630 or WP_015644987.1.
- (R)-3-Hydroxyoctanoyl-[acyl-carrier protein] -> H2O + trans-Oct-2-enoyl-[acyl-carrier protein] in the cytoplasm. 3-hydroxyacyl-[acyl-carrier-protein] dehydratase (n-C8:0) (EC 4.2.1.59), no gene assigned.
- H+ + NADH + trans-Oct-2-enoyl-[acyl-carrier protein] -> NAD+ + Octanoyl-ACP (n-C8:0ACP) in the cytoplasm. enoyl-[acyl-carrier-protein] reductase (NADH) (n-C8:0) (EC 1.3.1.9), encoded by K749_RS01810.
- H+ + Malonyl-[acyl-carrier protein] + Octanoyl-ACP (n-C8:0ACP) -> 3-Oxodecanoyl-[acyl-carrier protein] + acyl carrier protein + CO2 in the cytoplasm. 3-oxoacyl-[acyl-carrier-protein] synthase (n-C10:0) (EC 2.3.1.41), encoded by K749_RS06560 and K749_RS01775.
- 3-Oxodecanoyl-[acyl-carrier protein] + H+ + NADPH <-> (R)-3-Hydroxydecanoyl-[acyl-carrier protein] + NADP+ in the cytoplasm. 3-oxoacyl-[acyl-carrier-protein] reductase (n-C10:0) (EC 1.1.1.100), encoded by K749_RS00630 or K749_RS06575 or WP_015644987.1.
- (R)-3-Hydroxydecanoyl-[acyl-carrier protein] -> H2O + trans-Dec-2-enoyl-[acyl-carrier protein] in the cytoplasm. 3-hydroxyacyl-[acyl-carrier-protein] dehydratase (n-C10:0) (EC 4.2.1.59), no gene assigned.
- H+ + NADH + trans-Dec-2-enoyl-[acyl-carrier protein] -> Decanoyl-ACP (n-C10:0ACP) + NAD+ in the cytoplasm. enoyl-[acyl-carrier-protein] reductase (NADH) (n-C10:0) (EC 1.3.1.9), encoded by K749_RS01810.
- Decanoyl-ACP (n-C10:0ACP) + H+ + Malonyl-[acyl-carrier protein] -> 3-Oxododecanoyl-[acyl-carrier protein] + acyl carrier protein + CO2 in the cytoplasm. 3-oxoacyl-[acyl-carrier-protein] synthase (n-C12:0) (EC 2.3.1.41), encoded by K749_RS06560 and K749_RS01775.
- 3-Oxododecanoyl-[acyl-carrier protein] + H+ + NADPH <-> (R)-3-Hydroxydodecanoyl-[acyl-carrier protein] + NADP+ in the cytoplasm. 3-oxoacyl-[acyl-carrier-protein] reductase (n-C12:0) (EC 1.1.1.100), encoded by K749_RS00630 or K749_RS06575 or WP_015644987.1.
- (R)-3-Hydroxydodecanoyl-[acyl-carrier protein] -> H2O + trans-Dodec-2-enoyl-[acyl-carrier protein] in the cytoplasm. 3-hydroxyacyl-[acyl-carrier-protein] dehydratase (n-C12:0) (EC 4.2.1.59), no gene assigned.
- H+ + NADH + trans-Dodec-2-enoyl-[acyl-carrier protein] -> Dodecanoyl-ACP (n-C12:0ACP) + NAD+ in the cytoplasm. enoyl-[acyl-carrier-protein] reductase (NADH) (n-C12:0) (EC 1.3.1.9), encoded by K749_RS01810.
- Dodecanoyl-ACP (n-C12:0ACP) + H+ + Malonyl-[acyl-carrier protein] -> 3-Oxotetradecanoyl-[acyl-carrier protein] + acyl carrier protein + CO2 in the cytoplasm. 3-oxoacyl-[acyl-carrier-protein] synthase (n-C14:0) (EC 2.3.1.41), encoded by K749_RS01775 and K749_RS06560.
- 3-Oxotetradecanoyl-[acyl-carrier protein] + H+ + NADPH <-> (R)-3-Hydroxytetradecanoyl-[acyl-carrier protein] + NADP+ in the cytoplasm. 3-oxoacyl-[acyl-carrier-protein] reductase (n-C14:0) (EC 1.1.1.100), encoded by K749_RS06575 or K749_RS00630 or WP_015644987.1.
- (R)-3-Hydroxytetradecanoyl-[acyl-carrier protein] -> H2O + trans-Tetradec-2-enoyl-[acyl-carrier protein] in the cytoplasm. 3-hydroxyacyl-[acyl-carrier-protein] dehydratase (n-C14:0) (EC 4.2.1.59), no gene assigned.
- H+ + NADH + trans-Tetradec-2-enoyl-[acyl-carrier protein] -> Myristoyl-ACP (n-C14:0ACP) + NAD+ in the cytoplasm. enoyl-[acyl-carrier-protein] reductase (NADH) (n-C14:0) (EC 1.3.1.9), encoded by K749_RS01810.
- H+ + Malonyl-[acyl-carrier protein] + Myristoyl-ACP (n-C14:0ACP) -> 3-Oxohexadecanoyl-[acyl-carrier protein] + acyl carrier protein + CO2 in the cytoplasm. 3-oxoacyl-[acyl-carrier-protein] synthase (n-C16:0) (EC 2.3.1.41), encoded by K749_RS01775 and K749_RS06560.
- 3-Oxohexadecanoyl-[acyl-carrier protein] + H+ + NADPH <-> R-3-hydroxypalmitoyl-[acyl-carrier protein] + NADP+ in the cytoplasm. 3-oxoacyl-[acyl-carrier-protein] reductase (n-C16:0) (EC 1.1.1.100), encoded by K749_RS00630 or K749_RS06575 or WP_015644987.1.
- R-3-hydroxypalmitoyl-[acyl-carrier protein] -> H2O + trans-Hexadec-2-enoyl-[acyl-carrier protein] in the cytoplasm. 3-hydroxyacyl-[acyl-carrier-protein] dehydratase (n-C16:0) (EC 4.2.1.59), no gene assigned.
- H+ + NADH + trans-Hexadec-2-enoyl-[acyl-carrier protein] -> NAD+ + Palmitoyl-ACP (n-C16:0ACP) in the cytoplasm. enoyl-[acyl-carrier-protein] reductase (NADH) (n-C16:0) (EC 1.3.1.9), encoded by K749_RS01810.
- H+ + Malonyl-[acyl-carrier protein] + Palmitoyl-ACP (n-C16:0ACP) -> 3-Oxooctadecanoyl-[acyl-carrier protein] + acyl carrier protein + CO2 in the cytoplasm. 3-oxoacyl-[acyl-carrier-protein] synthase (n-C18:0) (EC 2.3.1.41), encoded by K749_RS01775 and K749_RS06560.
- 3-Oxooctadecanoyl-[acyl-carrier protein] + H+ + NADPH <-> (R)-3-Hydroxyoctadecanoyl-[acyl-carrier protein] + NADP+ in the cytoplasm. 3-oxoacyl-[acyl-carrier-protein] reductase (n-C18:0) (EC 1.1.1.100), encoded by K749_RS06575 or K749_RS00630.
- (R)-3-Hydroxyoctadecanoyl-[acyl-carrier protein] -> H2O + trans-octadec-2-enoyl-[acyl-carrier protein] in the cytoplasm. 3-hydroxyacyl-[acyl-carrier-protein] dehydratase (n-C18:0) (EC 4.2.1.59), no gene assigned.
- H+ + NADH + trans-octadec-2-enoyl-[acyl-carrier protein] -> NAD+ + Octadecanoyl-ACP (n-C18:0ACP) in the cytoplasm. enoyl-[acyl-carrier-protein] reductase (NADH) (n-C18:0) (EC 1.3.1.9), encoded by K749_RS01810.
- 3-Oxostearoyl-ACP + H+ + NADPH -> 3-Hydroxystearoyl-ACP + NADP+ in the cytoplasm. Fatty Acid Synthase Polyunsaturated Fatty Acid Biosynthesis (EC 2.3.1.85), encoded by WP_015644987.1.